SRR9275525.asm1 (Gibbons-Lab/2021_microbiome_course_data): Transport, Outer Membrane
Organism: an organism or community that the file does not name
20 reactions.
The model file names no subsystems; reactions are grouped by the subsystem or pathway that their identifiers have in BiGG, VMH, KEGG or MetaCyc, so a group may be only a fragment of its pathway.

- 1,4-alpha-D-glucan [extracellular space] => 1,4-alpha-D-glucan [periplasm]. 1,4-alpha-D-glucan transport via diffusion (extracellular to periplasm) irreversible (EC 2.4.1.161), no gene assigned.
- 2,5-diketo-D-gluconate [extracellular space] <=> 2,5-diketo-D-gluconate [periplasm]. 2 5 diketo D gluconate transport via diffusion  extracellular to periplasm, no gene assigned.
- 2-Dehydro-D-gluconate [extracellular space] <=> 2-Dehydro-D-gluconate [periplasm]. Ketogluconate transport via diffusion  extracellular to periplasm, no gene assigned.
- 3,4-Dihydroxybenzoate [extracellular space] <=> 3,4-Dihydroxybenzoate [periplasm]. Protocatechuate outher membrane transport, no gene assigned.
- 4-Hydroxybenzoate [extracellular space] <=> 4-Hydroxybenzoate [periplasm]. 4-Hydroxybenzoate transport (extracellular), no gene assigned.
- Benzyl alcohol [periplasm] <=> Benzyl alcohol [extracellular space]. Benzyl alcohol transport via diffusion (extraorganism to periplasm), no gene assigned.
- L-Carnosine [extracellular space] <=> L-Carnosine [periplasm]. L Carnosine transport via diffusion  extracellular to periplasm, no gene assigned.
- Carbon monoxide [extracellular space] <=> Carbon monoxide [periplasm]. Co transport via diffusion (extracellular to periplasm), spontaneous (no gene).
- Creatine cytosol [extracellular space] <=> Creatine cytosol [periplasm]. Creatine transport via diffusion  extracellular to periplasm, no gene assigned.
- Fe(III)dicitrate [extracellular space] + H+ [periplasm] => Fe(III)dicitrate [periplasm] + H+ [cytosol]. Ferric-dicitrate transport via ton system (extracellular), no gene assigned.
- Fe-enterobactin [extracellular space] + H+ [periplasm] => Fe-enterobactin [periplasm] + H+ [cytosol]. Fe-enterobactin transport via ton system (extracellular), no gene assigned.
- Glutarate [extracellular space] <=> Glutarate [periplasm]. Glutarate transport via diffusion  extracellular to periplasm, no gene assigned.
- Bicarbonate [extracellular space] <=> Bicarbonate [periplasm]. Bicarbonate transport via diffusion (extracellular to periplasm), no gene assigned.
- Maltose [extracellular space] => Maltose [periplasm]. MaltoseMaltotriose transport via diffusion (extracellular to periplasm) irreversible, no gene assigned.
- Phenylethyl alcohol [extracellular space] <=> Phenylethyl alcohol [periplasm]. Phenylethanol transport difusion, no gene assigned.
- 3 Hydroxy 4Z decenic acid [periplasm] <=> 3 Hydroxy 4Z decenic acid [extracellular space]. R 3 Hydroxy acid transport diffusion C101  extracellular to periplasm, no gene assigned.
- 3 Hydroxytetradecanoic acid [periplasm] <=> 3 Hydroxytetradecanoic acid [extracellular space]. R 3 Hydroxy acid transport diffusion C140  extracellularperiplasm, no gene assigned.
- 3 hydroxyoctanoic acid [periplasm] <=> 3 hydroxyoctanoic acid [extracellular space]. R 3 Hydroxy acid transport diffusion C80  extracellular to periplasm, no gene assigned.
- H+ [periplasm] + Salmochelin-S4-Fe-III [extracellular space] => H+ [cytosol] + Salmochelin-S4-Fe-III [periplasm]. Salmochelin S4 Fe III transport via ton system extracellular, no gene assigned.
- 2 4 6 Trinitrotoluene [extracellular space] => 2 4 6 Trinitrotoluene [periplasm]. Trinitrotoluene transport via diffusion  extracellular to periplasm  irreversible, no gene assigned.